De Novo Triacylglycerol Biosynthesis TG(18:2(9Z,12Z)/22:6(4Z,7Z,10Z,13Z,16Z,19Z)/22:6(4Z,7Z,10Z,13Z,16Z,19Z)) (SMP0075605, PW076621)

Organism: Bos taurus
Category: Metabolic

Description:
A triglyceride (TG, triacylglycerol, TAG, or triacylglyceride) is an ester derived from glycerol and three fatty acids. Triglycerides are the main constituents of body fat in humans and other animals, as well as vegetable fat. They are also present in the blood to enable the bidirectional transference of adipose fat and blood glucose from the liver, and are a major component of human skin oils (Wikipedia). De novo biosynthesis of triglycerides is also known as the phosphatidic acid pathway, and it is mainly associated with the liver and adipose tissue. All membrane-localized enzymes are coloured dark green in the image. First, dihydroxyacetone phosphate (or glycerone phosphate) from glycolysis is used by the cytosolic enzyme glycerol-3-phosphate dehydrogenase [NAD(+)] to synthesize sn-glycerol 3-phosphate. Second, the mitochondrial outer membrane enzyme glycerol-3-phosphate acyltransferase esterifies an acyl-group to the sn-1 position of sn-glycerol 3-phosphate to form 1-acyl-sn-glycerol 3-phosphate (lysophosphatidic acid or LPA). The next three steps are localized to the endoplasmic reticulum membrane. The enzyme 1-acyl-sn-glycerol-3-phosphate acyltransferase converts LPA into phosphatidic acid (1,2-diacyl-sn-glycerol 3-phosphate) by esterifying an acyl-group to the sn-2 position of the glycerol backbone. Next, magnesium-dependent phosphatidate phosphatase catalyzes the conversion of phosphatidic acid into diacylglycerol. Last, the enzyme diacylglycerol O-acyltransferase synthesizes triacylglycerol from diacylglycerol and a fatty acyl-CoA.

Reactions and transport:
1. NADH + Dihydroxyacetone phosphate + Hydrogen Ion => NAD + Glycerol 3-phosphate; enzyme: Glycerol-3-phosphate dehydrogenase [NAD(+)], cytoplasmic (GPD1)
2. Linoleoyl-CoA + Glycerol 3-phosphate => Coenzyme A + LPA(18:2(9Z,12Z)/0:0); enzyme: Dihydroxyacetone phosphate acyltransferase (GNPAT)
3. Transport: LPA(18:2(9Z,12Z)/0:0) [Mitochondrial Outer Membrane] => LPA(18:2(9Z,12Z)/0:0) [Endoplasmic Reticulum Membrane]
4. Docosahexaenoyl-CoA + LPA(18:2(9Z,12Z)/0:0) => Coenzyme A + PA(18:2(9Z,12Z)/22:6(4Z,7Z,10Z,13Z,16Z,19Z)); enzyme: 1-acyl-sn-glycerol-3-phosphate acyltransferase alpha (AGPAT1)
5. Water + PA(18:2(9Z,12Z)/22:6(4Z,7Z,10Z,13Z,16Z,19Z)) => Phosphate + DG(18:2(9Z,12Z)/22:6(4Z,7Z,10Z,13Z,16Z,19Z)/0:0); enzyme: Lipin 1 (LPIN1)
6. Docosahexaenoyl-CoA + DG(18:2(9Z,12Z)/22:6(4Z,7Z,10Z,13Z,16Z,19Z)/0:0) => Coenzyme A + TG(18:2(9Z,12Z)/22:6(4Z,7Z,10Z,13Z,16Z,19Z)/22:6(4Z,7Z,10Z,13Z,16Z,19Z)); enzyme: Diacylglycerol O-acyltransferase 1 (DGAT1)

Linked pathways:
Glycolysis via Dihydroxyacetone phosphate

Proteins:
Glycerol-3-phosphate dehydrogenase [NAD(+)], cytoplasmic (GPD1, Q5EA88); Dihydroxyacetone phosphate acyltransferase (GNPAT, A4IF87); Lipin 1 (LPIN1, E1BPE8); Diacylglycerol O-acyltransferase 1 (DGAT1, Q8MK44); 1-acyl-sn-glycerol-3-phosphate acyltransferase alpha (AGPAT1, Q95JH2)

Metabolites:
Coenzyme A; DG(18:2(9Z,12Z)/22:6(4Z,7Z,10Z,13Z,16Z,19Z)/0:0); Dihydroxyacetone phosphate; Docosahexaenoyl-CoA; Glycerol 3-phosphate; Hydrogen Ion; LPA(18:2(9Z,12Z)/0:0); Linoleoyl-CoA; NAD; NADH; PA(18:2(9Z,12Z)/22:6(4Z,7Z,10Z,13Z,16Z,19Z)); Phosphate; TG(18:2(9Z,12Z)/22:6(4Z,7Z,10Z,13Z,16Z,19Z)/22:6(4Z,7Z,10Z,13Z,16Z,19Z)); Water